IMPSYN-HIGH-HCO3 in an organism or community that the file does not name
Subsystem of C_symbiosum (DriesClose/Validation-PaRMMoSaHN), a genome-scale metabolic model of an organism or community that the file does not name. It holds 4 reactions and 3 genes.

1. N6-(1,2-dicarboxyethyl)AMP AMP-lyase (fumarate-forming) (rxn00800_c0), EC 4.3.2.2
   Adenylosuccinate <=> AMP + Fumarate  (cytosol)
   Genes: NOEMGP_04610
   KEGG R01083; MetaNetX MNXR95493

2. 1-(5'-Phosphoribosyl)-5-amino-4-(N-succinocarboxamide)-imidazole AMP-lyase (rxn03136_c0), EC 4.3.2.2
   SAICAR <=> H+ + Fumarate + AICAR  (cytosol)
   Genes: NOEMGP_04610
   MetaNetX MNXR95494

3. NCAIR synthetase and NCAIR mutase (rxn05229_c0)
   ATP + H2CO3 + AIR => Phosphate + H+ + ADP + 5'-Phosphoribosyl-4-carboxy-5-aminoimidazole  (cytosol)
   Genes: NOEMGP_11175

4. 1-(5-Phosphoribosyl)-5-amino-4-carboxyimidazole:L-aspartate ligase (ADP-forming) (rxn03147_c0), EC 6.3.2.6
   ATP + L-Aspartate + 5'-Phosphoribosyl-4-carboxy-5-aminoimidazole => Phosphate + H+ + ADP + SAICAR  (cytosol)
   Genes: NOEMGP_04615
   MetaNetX MNXR103158

Genes: NOEMGP_04610, NOEMGP_04615, NOEMGP_11175